Terpenoid backbone biosynthesis in Desulfovibrio piger (metagenomic species pangenome msp_0195)
Subsystem of Gut microbiome atlas model msp_0195, a genome-scale metabolic model of Desulfovibrio piger (metagenomic species pangenome msp_0195). It holds 16 reactions.
The model file names no subsystems; reactions are grouped by the subsystem or pathway that their identifiers have in BiGG, VMH, KEGG or MetaCyc, so a group may be only a fragment of its pathway.

reaction | equation | compartment | EC | gene rule | PMID
rxn01501: (R)-Mevalonate:NADP+ oxidoreductase (CoA acylating) | 2 NADP + CoA + Mevalonic acid <=> 2 NADPH + 2 H+ + HMG-CoA | cytosol | 1.1.1.34 | - | -
rxn02322: ATP:(R)-5-phosphomevalonate phosphotransferase | ATP + 5-phosphomevalonate <=> ADP + 5-diphosphomevalonate | cytosol | 2.7.4.2 | - | -
rxn00829: ATP:(R)-5-diphosphomevalonate carboxy-lyase (dehydrating) | ATP + 5-diphosphomevalonate => ADP + Phosphate + CO2 + Isopentenyldiphosphate | cytosol | 4.1.1.33 | - | -
rxn00830: Isopentenyl-diphosphate delta3-delta2-isomerase | Isopentenyldiphosphate <=> DMAPP | cytosol | 5.3.3.2 | - | -
rxn01213: Dimethylallyl-diphosphate:isopentenyl-diphosphate | Isopentenyldiphosphate + DMAPP => PPi + Geranyldiphosphate | cytosol | 2.5.1.1, 2.5.1.10, 2.5.1.29 | - | -
rxn01466: Geranyl-diphosphate:isopentenyl-diphosphate geranyltrans-transferase | Isopentenyldiphosphate + Geranyldiphosphate => PPi + Farnesyldiphosphate | cytosol | 2.5.1.1, 2.5.1.10, 2.5.1.29 | - | -
rxn01486: trans,trans-Farnesyl-diphosphate:isopentenyl-diphosphate | Isopentenyldiphosphate + Farnesyldiphosphate => PPi + Geranylgeranyl diphosphate | cytosol | 2.5.1.29 | - | -
rxn10785: decaprenyl synthase | 7 Isopentenyldiphosphate + Farnesyldiphosphate => 7 PPi + all trans Decaprenyl diphosphate | cytosol | 2.5.1.91 | - | -
rxn04308: di-trans,poly-cis-Decaprenyl-diphosphate:isopentenyl-diphosphate | 7 Isopentenyldiphosphate + trans,trans,cis-Geranylgeranyl diphosphate => 7 PPi + Bactoprenyl diphosphate | cytosol | 2.5.1.31 | - | -
rxn03907: CTP: 2-C-Methyl-D-erythritol 4-phosphate cytidylyltransferase | CTP + 2-C-methyl-D-erythritol4-phosphate <=> PPi + 4--cytidine5-diphospho-2-C-methyl-D-erythritol | cytosol | 2.7.7.60 | - | -
rxn03908: ATP: 4-(Cytidine 5'-diphospho)-2-C-methyl-D-erythritol | ATP + 4--cytidine5-diphospho-2-C-methyl-D-erythritol <=> ADP + 2-phospho-4--cytidine5-diphospho-2-C-methyl-D-erythritol | cytosol | 2.7.1.148 | - | -
rxn03910: 2-Phospho-4-(cytidine 5'-diphospho)-2-C-methyl-D-erythritol | CMP + 2-C-methyl-D-erythritol2-4-cyclodiphosphate => 2-phospho-4--cytidine5-diphospho-2-C-methyl-D-erythritol | cytosol | 4.6.1.12 | - | -
rxn03958: 1-Deoxy-D-xylulose-5-phosphate isomeroreductase | NADP + 2-C-methyl-D-erythritol4-phosphate <=> NADPH + H+ + 1-deoxy-D-xylulose5-phosphate | cytosol | 1.1.1.267 | - | -
rxn14070: (E)-4-hydroxy-3-methylbut-2-en-1-yl-diphosphate:oxidized ferredoxinoxidoreductase (hydrating) | 2-C-methyl-D-erythritol2-4-cyclodiphosphate + 2 Reducedferredoxin <=> H2O + 1-Hydroxy-2-methyl-2-butenyl 4-diphosphate + 2 Oxidizedferredoxin | cytosol | 1.17.7.1 | - | -
rxn04113: isopentenyl-diphosphate:NAD(P)+ oxidoreductase | NADPH + H+ + 1-Hydroxy-2-methyl-2-butenyl 4-diphosphate => H2O + NADP + Isopentenyldiphosphate | cytosol | 1.17.1.2 | - | -
rxn08352: 1-hydroxy-2-methyl-2-(E)-butenyl 4-diphosphate reductase (dmpp) | NADH + H+ + 1-Hydroxy-2-methyl-2-butenyl 4-diphosphate => H2O + NAD + DMAPP | cytosol | 1.17.1.2 | - | -